# Fatty acid metabolism - Methanobacterium sp. BAmetb5
KEGG pathway meto01212
Organism: Methanobacterium sp. BAmetb5 (Prokaryotes > Archaea > Methanobacteriota > Methanobacterium)
The steps and any description are KEGG's general ones. This genome's genes are matched to them by orthology.
Class: Pathway map

## Reactions
- 3-Oxohexanoyl-CoA <=> Butanoyl-CoA + Acetyl-CoA. Acetyl-CoA + Butanoyl-CoA <=> CoA + 3-Oxohexanoyl-CoA (R01177, EC 2.3.1.9). Catalysed by acetyl-CoA C-acetyltransferase: CIT02_03055.
- Acetoacetyl-CoA <=> Acetyl-CoA. 2 Acetyl-CoA <=> CoA + Acetoacetyl-CoA (R00238, EC 2.3.1.9). Catalysed by acetyl-CoA C-acetyltransferase: CIT02_03055.
- Hexadecanoic acid => Palmitoyl-CoA. ATP + Hexadecanoic acid + CoA <=> AMP + Palmitoyl-CoA + Diphosphate (R01280, EC 6.2.1.3). Catalysed by long-chain-fatty-acid---CoA ligase: CIT02_08615.

## Modules complete in this genome
- beta-Oxidation, acyl-CoA synthesis (M00086)
